AGORA2 Escherichia coli TW10509: Butanoate metabolism
Organism: Escherichia coli TW10509
10 reactions and 11 genes.

- Acetoacetyl-CoA + Acetate <=> Acetoacetate + Acetyl-CoA in the cytosol. Acetyl-CoA:acetoacetyl-CoA transferase, reversible (EC 2.8.3.8), encoded by (ERFG_RS19050 or ERFG_RS16175) and (ERFG_RS16175 or ERFG_RS19055).
- (R)-3-hydroxybutyrate + NAD+ <=> Acetoacetate + H+ + NADH in the cytosol. (R)-3-Hydroxybutanoate:NAD+ oxidoreductase (EC 1.1.1.30), encoded by ERFG_RS15255.
- Acetate + Butanoyl-CoA <=> Acetyl-CoA + Butyrate in the cytosol. Acetyl-CoA:butyrate-CoA transferase, reversible (EC 2.8.3.8), encoded by (ERFG_RS16175 or ERFG_RS19050) and (ERFG_RS19055 or ERFG_RS16175).
- FAD + glutaryl-CoA(5-) + H+ => crotonoyl-CoA(4-) + CO2 + FADH2 in the cytosol. glutaryl-CoA dehydrogenase (EC 1.3.8.6), no gene assigned.
- crotonoyl-CoA(4-) + H+ + NADH <=> Butanoyl-CoA + NAD+ in the cytosol. acyl-CoA dehydrogenase (butanoyl-CoA) (EC 1.3.8.1), encoded by ERFG_RS08740.
- D-Malate + NAD+ => CO2 + NADH + Pyruvate in the cytosol. malate decarboxylating oxidoreductase (decarboxylating) (EC 1.1.1.83), encoded by ERFG_RS16890 and ERFG_RS16890.
- Acetoacetyl-CoA + H+ + NADPH => (S)-3-hydroxybutanoyl-CoA(4-) + NADP+ in the cytosol. acetoacetyl-CoA reductase reversible, encoded by ERFG_RS15265.
- (S)-3-hydroxybutanoyl-CoA(4-) <=> (R)-3-hydroxybutanoyl-CoA(4-) in the cytosol. (S)-3-Hydroxybutanoyl-coa[c] 3-epimerase (EC 5.1.2.3), encoded by ERFG_RS01360 or ERFG_RS19640.
- H2O + NAD+ + Succinic semialdehyde <=> 2 H+ + NADH + Succinate in the cytosol. succinate-semialdehyde dehydrogenase (NAD), reversible (EC 1.2.1.16, 1.2.1.24), encoded by ERFG_RS15520.
- H2O + NADP+ + Succinic semialdehyde <=> 2 H+ + NADPH + Succinate in the cytosol. succinate-semialdehyde dehydrogenase (NADP), reversible (EC 1.2.1.16), encoded by ERFG_RS21240.

Genes: ERFG_RS01360, ERFG_RS19640, ERFG_RS19050, ERFG_RS16175, ERFG_RS19055, ERFG_RS08740, ERFG_RS15255, ERFG_RS16890, ERFG_RS15265, ERFG_RS15520, ERFG_RS21240